De Novo Triacylglycerol Biosynthesis TG(i-24:0/a-21:0/a-15:0) (SMP0042928, PW043832)

Organism: Homo sapiens
Category: Metabolic

Description:
A triglyceride (TG, triacylglycerol, TAG, or triacylglyceride) is an ester derived from glycerol and three fatty acids. Triglycerides are the main constituents of body fat in humans and other animals, as well as vegetable fat. They are also present in the blood to enable the bidirectional transference of adipose fat and blood glucose from the liver, and are a major component of human skin oils. (Wikipedia) De novo biosynthesis of triglycerides is also known as the phosphatidic acid pathway, and it is mainly associated with the liver and adipose tissue. All membrane-localized enzymes are coloured dark green in the image. First, dihydroxyacetone phosphate (or glycerone phosphate) from glycolysis is used by the cytosolic enzyme glycerol-3-phosphate dehydrogenase [NAD(+)] to synthesize sn-glycerol 3-phosphate. Second, the mitochondrial outer membrane enzyme glycerol-3-phosphate acyltransferase esterifies an acyl-group to the sn-1 position of sn-glycerol 3-phosphate to form 1-acyl-sn-glycerol 3-phosphate (lysophosphatidic acid or LPA). The next three steps are localized to the endoplasmic reticulum membrane. The enzyme 1-acyl-sn-glycerol-3-phosphate acyltransferase converts LPA into phosphatidic acid (1,2-diacyl-sn-glycerol 3-phosphate) by esterifying an acyl-group to the sn-2 position of the glycerol backbone. Next, magnesium-dependent phosphatidate phosphatase catalyzes the conversion of phosphatidic acid into diacylglycerol. Last, the enzyme diacylglycerol O-acyltransferase synthesizes triacylglycerol from diacylglycerol and a fatty acyl-CoA.

Proteins:
Glycerol-3-phosphate acyltransferase 1, mitochondrial (GPAM, Q9HCL2); Glycerol-3-phosphate dehydrogenase [NAD(+)], cytoplasmic (GPD1, P21695); 1-acyl-sn-glycerol-3-phosphate acyltransferase alpha (AGPAT1, Q99943); Diacylglycerol O-acyltransferase 1 (DGAT1, O75907); Phosphatidate phosphatase LPIN1 (LPIN1, Q14693)

Metabolites:
Anteisoheneicosanoyl-CoA; Anteisopentadecanoyl-CoA; Coenzyme A; DG(i-24:0/a-21:0/0:0); Dihydroxyacetone phosphate; Glycerol 3-phosphate; Hydrogen Ion; Isotetracosanoyl-CoA; LPA(i-24:0/0:0); NAD; NADH; PA(i-24:0/a-21:0); Phosphate; TG(i-24:0/a-21:0/a-15:0); Water

Reactions:
1. NADH + Dihydroxyacetone phosphate + Hydrogen Ion => NAD + Glycerol 3-phosphate; catalyst: Glycerol-3-phosphate dehydrogenase [NAD(+)], cytoplasmic (GPD1)
2. Isotetracosanoyl-CoA + Glycerol 3-phosphate => Coenzyme A + LPA(i-24:0/0:0); catalyst: Glycerol-3-phosphate acyltransferase 1, mitochondrial (GPAM)
3. Anteisoheneicosanoyl-CoA + LPA(i-24:0/0:0) => Coenzyme A + PA(i-24:0/a-21:0); catalyst: 1-acyl-sn-glycerol-3-phosphate acyltransferase alpha (AGPAT1)
4. PA(i-24:0/a-21:0) + Water => DG(i-24:0/a-21:0/0:0) + Phosphate; catalyst: Phosphatidate phosphatase LPIN1 (LPIN1)
5. Anteisopentadecanoyl-CoA + DG(i-24:0/a-21:0/0:0) => Coenzyme A + TG(i-24:0/a-21:0/a-15:0); catalyst: Diacylglycerol O-acyltransferase 1 (DGAT1)

Linked pathways:
Glycolysis via Dihydroxyacetone phosphate

References:
PMID 18238778, PMID 21873652, PMID 16214399, PMID 8944226, PMID 24549054, PMID 7772607, PMID 14702039, PMID 17974005